iAF1260 (opencobra/m_model_collection): Pentose phosphate pathway
Organism: Escherichia coli str. K-12 substr. MG1655
10 reactions and 13 genes.
The model file names no subsystems; reactions are grouped by the subsystem or pathway that their identifiers have in BiGG, VMH, KEGG or MetaCyc, so a group may be only a fragment of its pathway.

1. glucose 6-phosphate dehydrogenase (G6PDH2r), EC 1.1.1.363, 1.1.1.49
   D-Glucose 6-phosphate + NADP+ <-> NADPH + H+ + 6-phospho-D-glucono-1,5-lactone  (cytosol)
   Genes: zwf

2. 6-phosphogluconolactonase (PGL), EC 3.1.1.31
   H2O + 6-phospho-D-glucono-1,5-lactone -> H+ + 6-Phospho-D-gluconate  (cytosol)
   Genes: pgl

3. 6-phosphogluconate dehydratase (EDD), EC 4.2.1.12
   6-Phospho-D-gluconate -> H2O + 2-Dehydro-3-deoxy-D-gluconate 6-phosphate  (cytosol)
   Genes: edd

4. 2-dehydro-3-deoxy-phosphogluconate aldolase (EDA), EC 4.1.2.14, 4.1.2.55
   2-Dehydro-3-deoxy-D-gluconate 6-phosphate -> Pyruvate + Glyceraldehyde 3-phosphate  (cytosol)
   Genes: eda

5. transaldolase (TALA), EC 2.2.1.2
   Sedoheptulose 7-phosphate + Glyceraldehyde 3-phosphate <-> D-Erythrose 4-phosphate + D-Fructose 6-phosphate  (cytosol)
   Genes: talB or talA

6. transketolase (TKT2), EC 2.2.1.1
   D-Erythrose 4-phosphate + D-Xylulose 5-phosphate <-> D-Fructose 6-phosphate + Glyceraldehyde 3-phosphate  (cytosol)
   Genes: tktB or tktA

7. transketolase (TKT1), EC 2.2.1.1
   alpha-D-Ribose 5-phosphate + D-Xylulose 5-phosphate <-> Sedoheptulose 7-phosphate + Glyceraldehyde 3-phosphate  (cytosol)
   Genes: tktA or tktB

8. phosphogluconate dehydrogenase (GND), EC 1.1.1.351, 1.1.1.44
   NADP+ + 6-Phospho-D-gluconate -> CO2 + NADPH + D-Ribulose 5-phosphate  (cytosol)
   Genes: gnd

9. ribulose 5-phosphate 3-epimerase (RPE), EC 5.1.3.1
   D-Ribulose 5-phosphate <-> D-Xylulose 5-phosphate  (cytosol)
   Genes: rpe or sgcE

10. ribose-5-phosphate isomerase (RPI), EC 5.3.1.6
   alpha-D-Ribose 5-phosphate <-> D-Ribulose 5-phosphate  (cytosol)
   Genes: rpiA or rpiB